Vibrio_cholerae_O1_biovar_eltor_str._N16961_SEED_model (yw595/SEED): Purine conversions
Organism: Vibrio cholerae O1 biovar El Tor str. N16961
28 reactions and 20 genes.

1. ATP:AMP phosphotransferase (rxn00097), EC 2.7.4.3
   ATP + AMP <=> 2 ADP  (cytosol)
   Genes: peg.973

2. 2'-Deoxyguanosine 5'-monophosphate phosphohydrolase (rxn01445), EC 3.1.3.5
   H2O + dGMP => Phosphate + H+ + Deoxyguanosine  (cytosol)
   Genes: (peg.2146) or (peg.2387) or (peg.3276)

3. dGTP triphosphohydrolase (rxn01352), EC 3.1.5.1
   H2O + dGTP <=> H+ + Deoxyguanosine + Triphosphate  (cytosol)
   Genes: (peg.1954) or (peg.3045)

4. ATP:AMP phosphotransferase (rxn01127), EC 2.7.4.3
   ATP + dAMP <=> ADP + dADP  (cytosol)
   Genes: peg.973

5. 2'-Deoxyadenosine 5'-monophosphate phosphohydrolase (rxn01507), EC 3.1.3.5
   H2O + dAMP => Phosphate + H+ + Deoxyadenosine  (cytosol)
   Genes: (peg.2146) or (peg.2387) or (peg.3276)

6. Deoxyadenosine aminohydrolase (rxn01858), EC 3.5.4.4
   H2O + H+ + Deoxyadenosine => NH3 + Deoxyinosine  (cytosol)
   Genes: peg.2718

7. Deoxyinosine:orthophosphate ribosyltransferase (rxn01985), EC 2.4.2.4
   Phosphate + H+ + Deoxyinosine <=> HYXN + deoxyribose-1-phosphate  (cytosol)
   Genes: (peg.2318) or (peg.4088)

8. inosine:orthophosphate ribosyltransferase (rxn01358), EC 2.4.2.15
   Phosphate + H+ + Inosine <=> HYXN + Ribose 1-phosphate  (cytosol)
   Genes: (peg.2318) or (peg.4088)

9. IMP:pyrophosphate phosphoribosyltransferase (rxn00836), EC 2.4.2.8
   PRPP + HYXN => PPi + IMP  (cytosol)
   Genes: peg.576

10. ATP:inosine 5'-phosphotransferase (rxn00835), EC 2.7.1.73
   ATP + Inosine <=> ADP + IMP  (cytosol)
   Genes: (peg.1115) or (peg.3528)

11. IMP:NAD+ oxidoreductase (rxn00834), EC 1.1.1.205
   H2O + NAD + IMP <=> NADH + H+ + XMP  (cytosol)
   Genes: peg.757

12. Xanthosine-5'-phosphate:L-glutamine amido-ligase (AMP-forming) (rxn00917), EC 6.3.5.2
   H2O + ATP + L-Glutamine + XMP => PPi + AMP + L-Glutamate + H+ + GMP  (cytosol)
   Genes: peg.758

13. NADH:guanosine-5'-phosphate oxidoreductase(deaminating) (rxn00837), EC 1.7.1.7
   NADPH + 2 H+ + GMP => NADP + NH3 + IMP  (cytosol)
   Genes: peg.2938

14. IMP:L-aspartate ligase (GDP-forming) (rxn00838), EC 6.3.4.4
   GTP + L-Aspartate + IMP => Phosphate + GDP + 2 H+ + Adenylosuccinate  (cytosol)
   Genes: peg.2571

15. N6-(1,2-Dicarboxyethyl)AMP AMP-lyase (rxn00800), EC 4.3.2.2
   Adenylosuccinate <=> AMP + Fumarate  (cytosol)
   Genes: peg.1112

16. Inosine 5'-monophosphate phosphohydrolase (rxn00831), EC 3.1.3.5
   H2O + IMP => Phosphate + H+ + Inosine  (cytosol)
   Genes: (peg.2146) or (peg.2387) or (peg.3276)

17. Guanosine 5'-monophosphate phosphohydrolase (rxn00913), EC 3.1.3.5
   H2O + GMP => Phosphate + H+ + Guanosine  (cytosol)
   Genes: (peg.2146) or (peg.2387) or (peg.3276)

18. ATP:inosine 5'-phosphotransferase (rxn00914), EC 2.7.1.73
   ATP + Guanosine <=> ADP + GMP  (cytosol)
   Genes: (peg.1115) or (peg.3528)

19. guanosine:orthophosphate ribosyltransferase (rxn01548), EC 2.4.2.15
   Phosphate + H+ + Guanosine <=> Guanine + Ribose 1-phosphate  (cytosol)
   Genes: (peg.2318) or (peg.4088)

20. GMP:pyrophosphate phosphoribosyltransferase (rxn00915), EC 2.4.2.7
   PRPP + Guanine => PPi + GMP  (cytosol)
   Genes: (peg.2249) or (peg.576)

21. Xanthosine:orthophosphate ribosyltransferase (rxn01649), EC 2.4.2.-, 2.4.2.1
   Phosphate + H+ + Xanthosine <=> XAN + Ribose 1-phosphate  (cytosol)
   Genes: (peg.2318) or (peg.4088)

22. XMP:pyrophosphate phosphoribosyltransferase (rxn01544), EC 2.4.2.8
   PRPP + XAN => PPi + XMP  (cytosol)
   Genes: (peg.2249) or (peg.576)

23. Xanthosine 5'-phosphate phosphohydrolase (rxn01961), EC 3.1.3.5
   H2O + XMP => Phosphate + H+ + Xanthosine  (cytosol)
   Genes: (peg.2146) or (peg.2387) or (peg.3276)

24. Adenosine:orthophosphate ribosyltransferase (rxn01138), EC 2.4.2.1
   Phosphate + H+ + Adenosine <=> Adenine + Ribose 1-phosphate  (cytosol)
   Genes: (peg.2318) or (peg.4088)

25. AMP:pyrophosphate phosphoribosyltransferase (rxn00139), EC 2.4.2.8
   PRPP + Adenine => PPi + AMP  (cytosol)
   Genes: peg.1039

26. Adenosine 5'-monophosphate phosphohydrolase (rxn00132), EC 3.1.3.5
   H2O + AMP => Phosphate + H+ + Adenosine  (cytosol)
   Genes: (peg.2146) or (peg.2387) or (peg.3276)

27. Adenosine aminohydrolase (rxn01137), EC 3.5.4.4
   H2O + H+ + Adenosine => NH3 + Inosine  (cytosol)
   Genes: peg.2718

28. ATP:nucleoside-diphosphate phosphatransferase (rxn00237), EC 2.7.4.6
   ATP + GDP <=> ADP + GTP  (cytosol)
   Genes: peg.746